output_orthofinder_from_IAI1 (PaulineGHG/aucomana): octanoyl-[acyl-carrier protein] biosynthesis (mitochondria, yeast)
Organism: an organism or community that the file does not name
8 reactions and 5 genes.

reaction | equation | compartment | EC | gene rule | PMID
acetoacetyl-[acyl-carrier protein] reductase | an acetoacetyl-[acp] + NADPH + H+ => a (3R)-3-hydroxybutanoyl-[acp] + NADP+ | cytosol | - | UTI89_C1218 | -
(3R)-3-hydroxybutanoyl-[acyl-carrier-protein] hydratase | a (3R)-3-hydroxybutanoyl-[acp] => H2O + a (2E)-but-2-enoyl-[acp] | cytosol | - | UTI89_C1019 | -
3-oxo-hexanoyl-[acyl-carrier protein] synthase | a butanoyl-[acp] + a malonyl-[acp] + H+ => a 3-oxohexanoyl-[acp] + CO2 + a soluble [acyl-carrier protein] | cytosol | - | (UTI89_C1216) or (UTI89_C2608) or (UTI89_C1221) | -
3-hydroxyhexanoyl-[acyl-carrier protein] reductase | a 3-oxohexanoyl-[acp] + NADPH + H+ => a (3R)-3-hydroxyhexanoyl-[acp] + NADP+ | cytosol | - | UTI89_C1218 | -
beta-hydroxydecanoyl thioester dehydrase | a (3R)-3-hydroxyhexanoyl-[acp] => a (2E)-hex-2-enoyl-[acp] + H2O | cytosol | - | UTI89_C1019 | -
3-oxo-octanoyl-[acyl-carrier protein] synthase | a hexanoyl-[acp] + a malonyl-[acp] + H+ => a 3-oxooctanoyl-[acp] + CO2 + a soluble [acyl-carrier protein] | cytosol | - | (UTI89_C1216) or (UTI89_C1221) or (UTI89_C2608) | -
3-oxo-octanoyl-[acyl-carrier protein] reductase | a 3-oxooctanoyl-[acp] + H+ + NADPH => NADP+ + a (3R)-3-hydroxyoctanoyl-[acp] | cytosol | - | UTI89_C1218 | -
beta-hydroxydecanoyl thioester dehydrase | a (3R)-3-hydroxyoctanoyl-[acp] => a (2E)-oct-2-enoyl-[acp] + H2O | cytosol | - | UTI89_C1019 | -